# Biosynthesis of nucleotide sugars - Nitratireductor thuwali
KEGG pathway ntu01250
Organism: Nitratireductor thuwali (Prokaryotes > Bacteria > Alphaproteobacteria > Nitratireductor)
The steps and any description are KEGG's general ones. This genome's genes are matched to them by orthology.
Class: Pathway map

UDP-MurNAc biosynthesis, Fru-6P => UDP-MurNAc (module M00995, complete in this genome)
(1) D-Fructose 6-phosphate => D-Glucosamine 6-phosphate. L-Glutamine + D-Fructose 6-phosphate <=> L-Glutamate + D-Glucosamine 6-phosphate (R00768, EC 2.6.1.16). Catalysed by glutamine---fructose-6-phosphate transaminase (isomerizing): glmS (NTH_01447), NTH_03140, nodM (NTH_04076).
(2) D-Glucosamine 6-phosphate => alpha-D-Glucosamine 1-phosphate. alpha-D-Glucosamine 1-phosphate <=> D-Glucosamine 6-phosphate (R02060, EC 5.4.2.10). Catalysed by phosphoglucosamine mutase: glmM (NTH_01706).
(3) alpha-D-Glucosamine 1-phosphate => N-Acetyl-alpha-D-glucosamine 1-phosphate. Acetyl-CoA + alpha-D-Glucosamine 1-phosphate <=> CoA + N-Acetyl-alpha-D-glucosamine 1-phosphate (R05332, EC 2.3.1.157). Catalysed by bifunctional UDP-N-acetylglucosamine pyrophosphorylase / glucosamine-1-phosphate N-acetyltransferase: glmU (NTH_04116).
(4) N-Acetyl-alpha-D-glucosamine 1-phosphate => UDP-N-acetyl-alpha-D-glucosamine. UTP + N-Acetyl-alpha-D-glucosamine 1-phosphate <=> Diphosphate + UDP-N-acetyl-alpha-D-glucosamine (R00416, EC 2.7.7.23). Catalysed by bifunctional UDP-N-acetylglucosamine pyrophosphorylase / glucosamine-1-phosphate N-acetyltransferase: glmU.
(5) UDP-N-acetyl-alpha-D-glucosamine => UDP-N-acetyl-3-(1-carboxyvinyl)-D-glucosamine. Phosphoenolpyruvate + UDP-N-acetyl-alpha-D-glucosamine <=> UDP-N-acetyl-3-(1-carboxyvinyl)-D-glucosamine + Orthophosphate (R00660, EC 2.5.1.7). Catalysed by UDP-N-acetylglucosamine 1-carboxyvinyltransferase: murA (NTH_03576).
(6) UDP-N-acetyl-3-(1-carboxyvinyl)-D-glucosamine => UDP-N-acetylmuramate. UDP-N-acetylmuramate + NAD+ <=> UDP-N-acetyl-3-(1-carboxyvinyl)-D-glucosamine + NADH + H+ (R03191, EC 1.3.1.98). Catalysed by UDP-N-acetylmuramate dehydrogenase: murB (NTH_00579). Alternatively: UDP-N-acetylmuramate + NADP+ <=> UDP-N-acetyl-3-(1-carboxyvinyl)-D-glucosamine + NADPH + H+ (R03192, EC 1.3.1.98). Catalysed by UDP-N-acetylmuramate dehydrogenase: murB.

dTDP-L-Rha biosynthesis, Glc-1P => dTDP-L-Rha (module M00793, complete in this genome)
(1) D-Glucose 1-phosphate => dTDP-glucose. dTTP + D-Glucose 1-phosphate <=> Diphosphate + dTDP-glucose (R02328, EC 2.7.7.24). Catalysed by glucose-1-phosphate thymidylyltransferase: rmlA (NTH_02727).
(2) dTDP-glucose => dTDP-4-oxo-6-deoxy-D-glucose. dTDP-glucose <=> dTDP-4-oxo-6-deoxy-D-glucose + H2O (R06513, EC 4.2.1.46). Catalysed by dTDP-glucose 4,6-dehydratase: rffG (NTH_02725), strE_2 (NTH_03123).
(3) dTDP-4-oxo-6-deoxy-D-glucose <=> dTDP-4-dehydro-beta-L-rhamnose (R06514, EC 5.1.3.13). Catalysed by dTDP-4-dehydrorhamnose 3,5-epimerase: rmlC (NTH_02726).
(4) dTDP-4-dehydro-beta-L-rhamnose => dTDP-L-rhamnose. dTDP-L-rhamnose + NADP+ <=> dTDP-4-dehydro-beta-L-rhamnose + NADPH + H+ (R02777, EC 1.1.1.133). Catalysed by dTDP-4-dehydrorhamnose reductase: rfbD (NTH_02724).

UDP-Glc biosynthesis, Glc => UDP-Glc (module M00549, complete in this genome)
(1) alpha-D-Glucose => alpha-D-Glucose 6-phosphate. ATP + alpha-D-Glucose <=> ADP + alpha-D-Glucose 6-phosphate (R01786, EC 2.7.1.2). Catalysed by glucokinase: glk (NTH_02237).
(2) alpha-D-Glucose 6-phosphate => D-Glucose 1-phosphate. D-Glucose 1-phosphate <=> alpha-D-Glucose 6-phosphate (R00959, EC 5.4.2.2). Catalysed by phosphomannomutase / phosphoglucomutase: algC (NTH_03317).
(3) D-Glucose 1-phosphate => UDP-glucose. UTP + D-Glucose 1-phosphate <=> Diphosphate + UDP-glucose (R00289, EC 2.7.7.9). Catalysed by UTP--glucose-1-phosphate uridylyltransferase: gtaB (NTH_01323).

GDP-Man biosynthesis, Fru-6P => GDP-Man (module M01000, complete in this genome)
(1) D-Fructose 6-phosphate <=> D-Mannose 6-phosphate. D-Mannose 6-phosphate <=> D-Fructose 6-phosphate (R00772, EC 5.3.1.8). Catalysed by mannose-1-phosphate guanylyltransferase / mannose-6-phosphate isomerase: algA (NTH_01431).
(2) D-Mannose 6-phosphate <=> D-Mannose 1-phosphate (R01818, EC 5.4.2.8). Catalysed by phosphomannomutase / phosphoglucomutase: algC.
(3) D-Mannose 1-phosphate => GDP-mannose. GTP + D-Mannose 1-phosphate <=> Diphosphate + GDP-mannose (R00885, EC 2.7.7.13). Catalysed by mannose-1-phosphate guanylyltransferase / mannose-6-phosphate isomerase: algA.

CMP-KDO biosynthesis, ribulose-5P => CMP-KDO (module M00063, partly present)
(1) D-Ribulose 5-phosphate => D-Arabinose 5-phosphate. D-Arabinose 5-phosphate <=> D-Ribulose 5-phosphate (R01530, EC 5.3.1.13). Catalysed by arabinose-5-phosphate isomerase: kdsD (NTH_01321).
(2) D-Arabinose 5-phosphate => 3-Deoxy-D-manno-octulosonate 8-phosphate. 3-Deoxy-D-manno-octulosonate 8-phosphate + Orthophosphate <=> Phosphoenolpyruvate + D-Arabinose 5-phosphate + H2O (R03254, EC 2.5.1.55). Catalysed by 2-dehydro-3-deoxyphosphooctonate aldolase (KDO 8-P synthase): kdsA (NTH_03937).
(3) 3-Deoxy-D-manno-octulosonate 8-phosphate => 3-Deoxy-D-manno-octulosonate. Reaction R03350. No gene is listed for this step.
(4) 3-Deoxy-D-manno-octulosonate => CMP-3-deoxy-D-manno-octulosonate. CTP + 3-Deoxy-D-manno-octulosonate <=> Diphosphate + CMP-3-deoxy-D-manno-octulosonate (R03351, EC 2.7.7.38). Catalysed by 3-deoxy-manno-octulosonate cytidylyltransferase (CMP-KDO synthetase): kdsB (NTH_02211).

UDP-MurNAc biosynthesis, anhMurNAc => UDP-MurNAc (module M00996, partly present)
(1) 1,6-Anhydro-N-acetyl-beta-muramate => N-Acetylmuramic acid 6-phosphate. ATP + 1,6-Anhydro-N-acetyl-beta-muramate + H2O <=> ADP + N-Acetylmuramic acid 6-phosphate (R12755, EC 2.7.1.170). Catalysed by anhydro-N-acetylmuramic acid kinase: anmK (NTH_04400).
(2) N-Acetylmuramic acid 6-phosphate => N-Acetylmuramate. Reaction R11785. No gene is listed for this step.
(3) N-Acetylmuramate => N-Acetylmuramic acid alpha-1-phosphate. N-Acetylmuramate + ATP <=> N-Acetylmuramic acid alpha-1-phosphate + ADP (R11024, EC 2.7.1.221). Catalysed by N-acetylmuramate 1-kinase: tsaE (NTH_02082).
(4) N-Acetylmuramic acid alpha-1-phosphate => UDP-N-acetylmuramate. N-Acetylmuramic acid alpha-1-phosphate + UTP <=> UDP-N-acetylmuramate + Diphosphate (R11025, EC 2.7.7.99). Catalysed by N-acetyl-alpha-D-muramate 1-phosphate uridylyltransferase: hddC (NTH_02083).

UDP-Xyl/L-Ara biosynthesis, UDP-Glc => UDP-Xyl => UDP-L-Ala (module M00997, partly present)
(1) UDP-glucose => UDP-glucuronate. UDP-glucose + H2O + 2 NAD+ <=> UDP-glucuronate + 2 NADH + 2 H+ (R00286, EC 1.1.1.22). Catalysed by UDPglucose 6-dehydrogenase: rkpK (NTH_01178).
(2) UDP-glucuronate => UDP-D-xylose. UDP-glucuronate <=> UDP-D-xylose + CO2 (R01384, EC 4.1.1.35). Catalysed by UDP-glucuronate decarboxylase: strE_1 (NTH_01206).
(3) UDP-D-xylose <=> UDP-L-arabinose. Reaction R01473. No gene is listed for this step.

Further reactions
CDP-3,6-dideoxy-D-glucose <=> CDP-3,6-dideoxy-D-mannose (R04266, EC 5.1.3.10). Catalysed by CDP-paratose 2-epimerase: rfbE (NTH_01211).
UDP-2-acetamido-2-deoxy-alpha-D-ribo-hex-3-uluronate => UDP-2-acetamido-3-amino-2,3-dideoxy-alpha-D-glucuronate. UDP-2-acetamido-2-deoxy-alpha-D-ribo-hex-3-uluronate + L-Glutamate <=> UDP-2-acetamido-3-amino-2,3-dideoxy-alpha-D-glucuronate + 2-Oxoglutarate (R10141, EC 2.6.1.98). Catalysed by UDP-2-acetamido-2-deoxy-ribo-hexuluronate aminotransferase: wbpE (NTH_03318).
dTDP-4-oxo-6-deoxy-D-glucose => dTDP-4-amino-4,6-dideoxy-D-galactose. dTDP-4-amino-4,6-dideoxy-D-galactose + 2-Oxoglutarate <=> dTDP-4-oxo-6-deoxy-D-glucose + L-Glutamate (R04438, EC 2.6.1.59). Catalysed by dTDP-4-amino-4,6-dideoxygalactose transaminase: wecE (NTH_03122).
UDP-glucose <=> UDP-alpha-D-galactose (R00291, EC 5.1.3.2). Catalysed by UDP-glucose 4-epimerase: fcf1 (NTH_02721), galE_3 (NTH_03310).
dTDP-6-deoxy-beta-L-talose <=> dTDP-L-rhamnose (R10279, EC 5.1.3.25). Catalysed by dTDP-L-rhamnose 4-epimerase: wbiB (NTH_01212).
alpha-D-Glucose 6-phosphate <=> D-Fructose 6-phosphate (R13199, EC 5.3.1.9). Catalysed by glucose-6-phosphate isomerase: pgi (NTH_02499).
UDP-glucose => UDP-6-sulfoquinovose. UDP-glucose + Sulfite <=> UDP-6-sulfoquinovose + H2O (R05775, EC 3.13.1.1). Catalysed by UDP-sulfoquinovose synthase: fcl (NTH_00754).
N-Acetyl-D-glucosamine => N-Acetyl-alpha-D-glucosamine 1-phosphate. N-Acetyl-D-glucosamine + ATP <=> N-Acetyl-alpha-D-glucosamine 1-phosphate + ADP (R08968, EC 2.7.1.162, 2.7.1.-). Catalysed by N-acetylmuramate 1-kinase: tsaE.
D-Fructose => D-Fructose 6-phosphate. ATP + D-Fructose <=> ADP + D-Fructose 6-phosphate (R00760, EC 2.7.1.4). Catalysed by fructokinase: scrK (NTH_03324).

Modules complete in this genome
UDP-Glc biosynthesis, Glc => UDP-Glc (M00549)
dTDP-L-Rha biosynthesis, Glc-1P => dTDP-L-Rha (M00793)
UDP-GlcNAc biosynthesis, prokaryotes, Fru-6P => UDP-GlcNAc (M00909)
UDP-MurNAc biosynthesis, Fru-6P => UDP-MurNAc (M00995)
GDP-Man biosynthesis, Fru-6P => GDP-Man (M01000)
